Model Exported from COBRA Toolbox (HerbertYao/algal-pcFBA): Modeling: Transport, chloroplast
Organism: an organism or community that the file does not name
95 reactions and 13 genes.

reaction | equation | compartment | EC | gene rule | PMID
Voltage-sensitive Na+ channel, chloroplast | Sodium cation [cytoplasm] <=> Sodium cation [chloroplast] | several | - | - | -
3-Methyl-2-oxobutanoate transport, chloroplast | 3-Methyl-2-oxobutanoic acid [chloroplast] <=> 3-Methyl-2-oxobutanoic acid [cytoplasm] | several | - | - | -
4-aminobutanoate transport via diffusion, chloroplast | 4-Aminobutanoate [cytoplasm] <=> 4-Aminobutanoate [chloroplast] | several | - | - | -
Acetyl-CoA:CoA antiporter, chloroplast | Acetyl coenzyme A [cytoplasm] + CoA [chloroplast] <=> CoA [cytoplasm] + Acetyl coenzyme A [chloroplast] | several | - | CHLREDRAFT_145923 | -
efflux pump for O-acetylserine, chloroplast | O-Acetyl-L-serine [chloroplast] <=> O-Acetyl-L-serine [cytoplasm] | several | - | CHLREDRAFT_144519 | -
acetate transport, chloroplast | Acetate [cytoplasm] => Acetate [chloroplast] | several | - | - | -
ADP:H+ symporter, chloroplast | H+ [cytoplasm] + Adenosine 5'-diphosphate [cytoplasm] <=> H+ [chloroplast] + Adenosine 5'-diphosphate [chloroplast] | several | - | CHLREDRAFT_195230 | -
aKG/malate antiport | 2-Oxoglutarate [cytoplasm] + L-Malate [chloroplast] <=> 2-Oxoglutarate [chloroplast] + L-Malate [cytoplasm] | several | - | - | -
S-Adenosyl-L-methionine reversible transport, chloroplast | S-Adenosyl-L-methionine [cytoplasm] + S-Adenosyl-L-homocysteine [chloroplast] <=> S-Adenosyl-L-homocysteine [cytoplasm] + S-Adenosyl-L-methionine [chloroplast] | several | - | - | -
AMP transport, chloroplast | Adenosine 5'-monophosphate [chloroplast] <=> Adenosine 5'-monophosphate [cytoplasm] | several | - | - | -
aspartate semialdehyde transport, chloroplast | L-Aspartate 4-semialdehyde [chloroplast] <=> L-Aspartate 4-semialdehyde [cytoplasm] | several | - | - | -
Amino acid transporter (asp-L), chloroplast | H+ [cytoplasm] + L-Aspartate [cytoplasm] => L-Aspartate [chloroplast] + H+ [chloroplast] | several | - | - | -
ADP/ATP transporter, chloroplast | 3 H+ [cytoplasm] + Adenosine 5'-diphosphate [cytoplasm] + Adenosine 5'-triphosphate [chloroplast] => 3 H+ [chloroplast] + Adenosine 5'-triphosphate [cytoplasm] + Adenosine 5'-diphosphate [chloroplast] | several | - | CHLREDRAFT_195230 | -
Plastid nucleotide transporter (CTP/ATP antiport) | Adenosine 5'-triphosphate [chloroplast] + Cytidine 5'-triphosphate [cytoplasm] <=> Adenosine 5'-triphosphate [cytoplasm] + Cytidine 5'-triphosphate [chloroplast] | several | - | CHLREDRAFT_195230 | -
fatty acid transport (14:0) | Tetradecanoate [chloroplast] <=> Tetradecanoate [cytoplasm] | several | - | - | -
fatty acid transport (16:1) | palmitoleate [chloroplast] <=> palmitoleate [cytoplasm] | several | - | - | -
fatty acid transport (20:4) | Arachidonic acid [chloroplast] <=> Arachidonic acid [cytoplasm] | several | - | - | -
CMP transport via diffusion, chloroplast | Cytidine-5'-monophosphate [chloroplast] <=> Cytidine-5'-monophosphate [cytoplasm] | several | - | - | -
CoA transporter, chloroplast | CoA [cytoplasm] <=> CoA [chloroplast] | several | - | - | -
cobalt transport, diffusion | Cobalt 2+ [cytoplasm] <=> Cobalt 2+ [chloroplast] | several | - | - | -
FADH2 transport, chloroplast | FADH2 [cytoplasm] <=> FADH2 [chloroplast] | several | - | - | -
FAD transport by free diffusion, chloroplast | Flavin adenine dinucleotide [cytoplasm] <=> Flavin adenine dinucleotide [chloroplast] | several | - | - | -
ferrous iron transport, chloroplast | Iron 2+ [cytoplasm] <=> Iron 2+ [chloroplast] | several | - | CHLREDRAFT_196756 or CHLREDRAFT_196638 | -
formate transport out via proton symport, chloroplast | H+ [chloroplast] + Formate [chloroplast] <=> H+ [cytoplasm] + Formate [cytoplasm] | several | - | CHLREDRAFT_135648 | -
D-Glyceraldehyde 3-phosphate transport via triose phosphate translocator (from chloroplast) | Orthophosphate [cytoplasm] + D-Glyceraldehyde 3-phosphate [chloroplast] => Orthophosphate [chloroplast] + D-Glyceraldehyde 3-phosphate [cytoplasm] | several | - | CHLREDRAFT_190739 or CHLREDRAFT_191135 | -
Galactose:H+ symporter, chloroplast | H+ [cytoplasm] + D-Galactose [cytoplasm] <=> H+ [chloroplast] + D-Galactose [chloroplast] | several | - | CHLREDRAFT_150402 | -
Vacuolar amino acid transporter (gln-L), chloroplast | H+ [cytoplasm] + L-Glutamine [cytoplasm] => L-Glutamine [chloroplast] + H+ [chloroplast] | several | - | CHLREDRAFT_205979 | -
Amino acid transporter (gly), chloroplast | H+ [cytoplasm] + Glycine [cytoplasm] => H+ [chloroplast] + Glycine [chloroplast] | several | - | CHLREDRAFT_206100 | -
Hydrogen sulfide diffusion between the cytosol and chloroplast | Hydrogen sulfide [chloroplast] <=> Hydrogen sulfide [cytoplasm] | several | - | - | -
hydrogen transport, chloroplast | Hydrogen [cytoplasm] <=> Hydrogen [chloroplast] | several | - | - | -
hco3 transport, chloroplast | H+ [cytoplasm] + Bicarbonate [cytoplasm] => H+ [chloroplast] + Bicarbonate [chloroplast] | several | - | - | -
homocysteine transport, chloropalst | L-Homocysteine [cytoplasm] <=> L-Homocysteine [chloroplast] | several | - | - | -
Amino acid transporter (his-L), chloroplast | H+ [cytoplasm] + L-Histidine [cytoplasm] => H+ [chloroplast] + L-Histidine [chloroplast] | several | - | CHLREDRAFT_206100 | -
Divalent cation (Mg2+) transport system, chloroplast | Magnesium cation [cytoplasm] <=> Magnesium cation [chloroplast] | several | - | CHLREDRAFT_108792 | -
nadh transport, chloroplast | Reduced nicotinamide adenine dinucleotide [cytoplasm] <=> Reduced nicotinamide adenine dinucleotide [chloroplast] | several | - | - | -
NADPH transport | Reduced nicotinamide adenine dinucleotide phosphate [chloroplast] => Reduced nicotinamide adenine dinucleotide phosphate [cytoplasm] | several | - | - | -
NADP transport  by free diffusion, chloroplast | NADP+ [cytoplasm] <=> NADP+ [chloroplast] | several | - | - | -
nad transport, chloroplast | NAD+ [cytoplasm] => NAD+ [chloroplast] | several | - | - | -
ammonia transport, chloroplast | Ammonia [cytoplasm] + H+ [cytoplasm] <=> H+ [chloroplast] + Ammonia [chloroplast] | several | - | - | -
nitrite transport, chloroplast | Nitrite [cytoplasm] <=> Nitrite [chloroplast] | several | - | - | -
O2 transport (diffusion), chloroplast | Oxygen [cytoplasm] <=> Oxygen [chloroplast] | several | - | - | -
Ornithine transport from the cytosol to the chloroplast | L-Ornithine [cytoplasm] <=> L-Ornithine [chloroplast] | several | - | - | -
PAPS:PAP antiporter, chloroplast | Adenosine 3',5'-bisphosphate [cytoplasm] + 3'-Phosphoadenosine 5'-phosphosulfate [chloroplast] <=> 3'-Phosphoadenosine 5'-phosphosulfate [cytoplasm] + Adenosine 3',5'-bisphosphate [chloroplast] | several | - | CHLREDRAFT_76989 | -
Transport, chloroplast | Orthophosphate [cytoplasm] + Phosphoenolpyruvate [chloroplast] => Orthophosphate [chloroplast] + Phosphoenolpyruvate [cytoplasm] | several | - | CHLREDRAFT_190739 or CHLREDRAFT_191135 | -
prephenate transport, chloroplast | Prephenate [cytoplasm] <=> Prephenate [chloroplast] | several | - | - | -
Amino acid transporter (ser-L), chloroplast | H+ [cytoplasm] + L-Serine [cytoplasm] => H+ [chloroplast] + L-Serine [chloroplast] | several | - | CHLREDRAFT_206100 | -
sulfite tranport, chloroplast | Sulfite [cytoplasm] <=> Sulfite [chloroplast] | several | - | - | -
UDP-galactose:UMP antiporter, chloroplast | UDP-D-galactose [cytoplasm] <=> UDP-D-galactose [chloroplast] | several | - | CHLREDRAFT_76989 | -
Ribose 5-phosphate exchange, chloroplast | Ribose 5-phosphate [chloroplast] => Ribose 5-phosphate [cytoplasm] | several | - | - | -
Dihydroxyacetone phosphate transport via triose-phosphate translocator | Orthophosphate [cytoplasm] + Dihydroxyacetone phosphate [chloroplast] => Orthophosphate [chloroplast] + Dihydroxyacetone phosphate [cytoplasm] | several | - | - | -
Sodium-dependent pyruvate transporter, chloroplast | Pyruvate [chloroplast] + Sodium cation [cytoplasm] => Pyruvate [cytoplasm] + Sodium cation [chloroplast] | several | - | - | -
Glucose transport | D-Glucose [chloroplast] => D-Glucose [cytoplasm] | several | - | - | -
Glycolate transport h <-> c | Glycolate [chloroplast] => Glycolate [cytoplasm] | several | - | - | -
D-Glycerate transport c <-> h | D-Glycerate [cytoplasm] => D-Glycerate [chloroplast] | several | - | - | -
L-alanine import to chloroplast | L-Alanine [cytoplasm] => L-Alanine [chloroplast] | several | - | - | -
L-Arginine import to chloroplast | L-Arginine [cytoplasm] => L-Arginine [chloroplast] | several | - | - | -
L-Asparagine chloroplast import | L-Asparagine [cytoplasm] => L-Asparagine [chloroplast] | several | - | - | -
Cysteine transport, chloroplast | L-Cysteine [cytoplasm] => L-Cysteine [chloroplast] | several | - | - | -
Amino acid transporter (glu-L), chloroplast | L-Glutamate [cytoplasm] => L-Glutamate [chloroplast] | several | - | - | -
L-Proline transport c <-> h | L-Proline [cytoplasm] => L-Proline [chloroplast] | several | - | - | -
C16:0-CoA transport h -> c | Hexadecanoyl-CoA [chloroplast] => Hexadecanoyl-CoA [cytoplasm] | several | - | - | -
C18:0 transport h -> c | Stearoyl-CoA [chloroplast] => Stearoyl-CoA [cytoplasm] | several | - | - | -
C18:1-CoA transport h -> c | (9Z)-Octadecenoyl-CoA [chloroplast] => (9Z)-Octadecenoyl-CoA [cytoplasm] | several | - | - | -
C18:2-CoA transport c -> h | (9Z,12Z)-Octadecadienoyl-CoA [cytoplasm] => (9Z,12Z)-Octadecadienoyl-CoA [chloroplast] | several | - | - | -
C18:3-CoA transport c -> h | (9Z,12Z,15Z)-Octadecatrienoyl-CoA [cytoplasm] => (9Z,12Z,15Z)-Octadecatrienoyl-CoA [chloroplast] | several | - | - | -
C20:4(6)-CoA transport c -> h | (5Z,8Z,11Z,14Z)-Icosatetraenoyl-CoA [cytoplasm] => (5Z,8Z,11Z,14Z)-Icosatetraenoyl-CoA [chloroplast] | several | - | - | -
C20:5(3)-CoA transport c -> h | (5Z,8Z,11Z,14Z,17Z)-Icosapentaenoyl-CoA [cytoplasm] => (5Z,8Z,11Z,14Z,17Z)-Icosapentaenoyl-CoA [chloroplast] | several | - | - | -
Diacylglycerol (C14:0) transport h -> c | 1,2-Diacyl-sn-glycerol (C14:0) [chloroplast] => 1,2-Diacyl-sn-glycerol (C14:0) [cytoplasm] | several | - | - | -
Diacylglycerol (C16:0) transport h -> c | 1,2-Diacyl-sn-glycerol (C16:0) [chloroplast] => 1,2-Diacyl-sn-glycerol (C16:0) [cytoplasm] | several | - | - | -
Diacylglycerol (C16:1) transport h -> c | 1,2-Diacyl-sn-glycerol (C16:1) [chloroplast] => 1,2-Diacyl-sn-glycerol (C16:1) [cytoplasm] | several | - | - | -
Diacylglycerol (C18:0) transport h -> c | 1,2-Diacyl-sn-glycerol (C18:0) [chloroplast] => 1,2-Diacyl-sn-glycerol (C18:0) [cytoplasm] | several | - | - | -
Diacylglycerol (C18:1) transport h -> c | 1,2-Diacyl-sn-glycerol (C18:1) [chloroplast] => 1,2-Diacyl-sn-glycerol (C18:1) [cytoplasm] | several | - | - | -
Diacylglycerol (C18:2) transport h -> c | 1,2-Diacyl-sn-glycerol (C18:2) [chloroplast] => 1,2-Diacyl-sn-glycerol (C18:2) [cytoplasm] | several | - | - | -
Diacylglycerol (C18:3) transport h -> c | 1,2-Diacyl-sn-glycerol (C18:3) [chloroplast] => 1,2-Diacyl-sn-glycerol (C18:3) [cytoplasm] | several | - | - | -
Diacylglycerol (C20:4) transport h -> c | 1,2-Diacyl-sn-glycerol (C20:4) [chloroplast] => 1,2-Diacyl-sn-glycerol (C20:4) [cytoplasm] | several | - | - | -
Diacylglycerol (C20:5) transport h -> c | 1,2-Diacyl-sn-glycerol (C20:5) [chloroplast] => 1,2-Diacyl-sn-glycerol (C20:5) [cytoplasm] | several | - | - | -
DHA transport c -> h (Phaeo and Chlamy specific rx) | (4Z,7Z,10Z,13Z,16Z,19Z)-Docosahexaenoyl-CoA [cytoplasm] => (4Z,7Z,10Z,13Z,16Z,19Z)-Docosahexaenoyl-CoA [chloroplast] | several | - | - | -
Diacylglycerol (C22:6) transport h -> c | 1,2-Diacyl-sn-glycerol (C22:6) [chloroplast] => 1,2-Diacyl-sn-glycerol (C22:6) [cytoplasm] | several | - | - | -
Chloroplast protein transport h -> c | Chloroplast protein fraction [chloroplast] => Chloroplast protein fraction [cytoplasm] | several | - | - | -
Chloroplast membrane transport h -> c | Chloroplast membrane fraction [chloroplast] => Chloroplast membrane fraction [cytoplasm] | several | - | - | -
Chloroplast pigment transport h -> c | Chloroplast pigment fraction [chloroplast] => Chloroplast pigment fraction [cytoplasm] | several | - | - | -
Photon import h -> s | Photon [chloroplast] => Photon [eyespot] | several | - | - | -
L-Isoleucine transport h -> c | L-Isoleucine [chloroplast] => L-Isoleucine [cytoplasm] | several | - | - | -
L-Leucine transport h -> c | L-Leucine [chloroplast] => L-Leucine [cytoplasm] | several | - | - | -
L-Lysine transport h -> c | L-Lysine [chloroplast] => L-Lysine [cytoplasm] | several | - | - | -
L-Methionine transport h -> c | L-Methionine [chloroplast] => L-Methionine [cytoplasm] | several | - | - | -
L-Phenylalanine transport h -> c | L-Phenylalanine [chloroplast] => L-Phenylalanine [cytoplasm] | several | - | - | -
L-Threonine transport h -> c | L-Threonine [chloroplast] => L-Threonine [cytoplasm] | several | - | - | -
L-Tryptophan transport h -> c | L-Tryptophan [chloroplast] => L-Tryptophan [cytoplasm] | several | - | - | -
L-Tyrosine transport h -> c | L-Tyrosine [chloroplast] => L-Tyrosine [cytoplasm] | several | - | - | -
L-Valine transport h -> c | L-Valine [chloroplast] => L-Valine [cytoplasm] | several | - | - | -
UDP-glucose antiporter, chloroplast | UDP-glucose [cytoplasm] + Uridine 5'-diphosphate [chloroplast] <=> UDP-glucose [chloroplast] + Uridine 5'-diphosphate [cytoplasm] | several | - | CHLREDRAFT_76989 | -
UDP transport via diffusion, chloroplast | Uridine 5'-diphosphate [cytoplasm] <=> Uridine 5'-diphosphate [chloroplast] | several | - | - | -
Boundary reactions, chloroplast, enters the system: Photon; Carbon dioxide.

Genes: CHLREDRAFT_145923, CHLREDRAFT_144519, CHLREDRAFT_195230, CHLREDRAFT_196756, CHLREDRAFT_196638, CHLREDRAFT_135648, CHLREDRAFT_190739, CHLREDRAFT_191135, CHLREDRAFT_150402, CHLREDRAFT_205979, CHLREDRAFT_206100, CHLREDRAFT_108792, CHLREDRAFT_76989